Cardiolipin Biosynthesis CL(i-13:0/a-17:0/i-16:0/i-17:0) (SMP0056101, PW057019)

Organism: Homo sapiens
Category: Disease

Summary:
Cardiolipin (CL) is an important component of the inner mitochondrial membrane where it constitutes about 20% of the total lipid composition. It is essential for the optimal function of numerous enzymes that are involved in mitochondrial energy metabolism. (Wikipedia) Cardiolipin biosynthesis occurs mainly in the mitochondria, but there also exists an alternative synthesis route for CDP-diacylglycerol that takes place in the endoplasmic reticulum. This second route may supplement this pathway. All membrane-localized enzymes are coloured dark green in the image. First, dihydroxyacetone phosphate (or glycerone phosphate) from glycolysis is used by the cytosolic enzyme glycerol-3-phosphate dehydrogenase [NAD(+)] to synthesize sn-glycerol 3-phosphate. Second, the mitochondrial outer membrane enzyme glycerol-3-phosphate acyltransferase esterifies an acyl-group to the sn-1 position of sn-glycerol 3-phosphate to form 1-acyl-sn-glycerol 3-phosphate (lysophosphatidic acid or LPA). Third, the enzyme 1-acyl-sn-glycerol-3-phosphate acyltransferase converts LPA into phosphatidic acid (PA or 1,2-diacyl-sn-glycerol 3-phosphate) by esterifying an acyl-group to the sn-2 position of the glycerol backbone. PA is then transferred to the inner mitochondrial membrane to continue cardiolipin synthesis. Fourth, magnesium-dependent phosphatidate cytidylyltransferase catalyzes the conversion of PA into CDP-diacylglycerol. Fifth, CDP-diacylglycerol--glycerol-3-phosphate 3-phosphatidyltransferase synthesizes phosphatidylglycerophosphate (PGP). Sixth, phosphatidylglycerophosphatase and protein-tyrosine phosphatase dephosphorylates PGP to form phosphatidylglycerol (PG). Last, cardiolipin synthase catalyzes the synthesis of cardiolipin by transferring a phosphatidyl group from a second CDP-diacylglycerol to PG. It requires a divalent metal cation cofactor. Newly synthesized cardiolipins undergo remodeling, a process carried out by the enzyme tafazzin. A mutated tafazzin gene disrupts this post-synthetic remodeling and causes Barth syndrome (BTHS), an X-linked human disease (PMID: 16973164). BTHS patients seem to lack acyl specificity and consequently, many potential cardiolipin species can exist (PMID: 16226238).

Reactions and transport:
1. NADH + Dihydroxyacetone phosphate + Hydrogen Ion => NAD + Glycerol 3-phosphate; catalyst: Glycerol-3-phosphate dehydrogenase [NAD(+)], cytoplasmic (GPD1)
2. Isotridecanoyl-CoA + Glycerol 3-phosphate => Coenzyme A + LPA(i-13:0/0:0); catalyst: Glycerol-3-phosphate acyltransferase 1, mitochondrial (GPAM)
3. Anteisoheptadecanoyl-CoA + LPA(i-13:0/0:0) => Coenzyme A + PA(i-13:0/a-17:0); catalyst: 1-acyl-sn-glycerol-3-phosphate acyltransferase epsilon (AGPAT5)
4. Cytidine triphosphate + PA(i-13:0/a-17:0) => CDP-DG(i-13:0/a-17:0) + Pyrophosphate; catalyst: Phosphatidate cytidylyltransferase 2 (CDS2); EC 2.7.7.41
5. CDP-DG(i-13:0/a-17:0) + Glycerol 3-phosphate => Cytidine monophosphate + PGP(i-13:0/a-17:0); catalyst: CDP-diacylglycerol--glycerol-3-phosphate 3-phosphatidyltransferase, mitochondrial (PGS1); EC 2.7.8.5
6. Water + PGP(i-13:0/a-17:0) => PG(i-13:0/a-17:0) + Phosphate; catalyst: Phosphatidylglycerophosphatase and protein-tyrosine phosphatase 1 (PTPMT1)
7. PG(i-13:0/a-17:0) + CDP-DG(i-16:0/i-17:0) => Cytidine monophosphate + CL(i-13:0/a-17:0/i-16:0/i-17:0); catalyst: Cardiolipin synthase (CRLS1)

Linked pathways:
Glycolysis via Dihydroxyacetone phosphate

Proteins:
Phosphatidate cytidylyltransferase 2 (CDS2, O95674); Cardiolipin synthase (CRLS1, Q9UJA2); CDP-diacylglycerol--glycerol-3-phosphate 3-phosphatidyltransferase, mitochondrial (PGS1, Q32NB8); Glycerol-3-phosphate acyltransferase 1, mitochondrial (GPAM, Q9HCL2); Glycerol-3-phosphate dehydrogenase [NAD(+)], cytoplasmic (GPD1, P21695); Phosphatidylglycerophosphatase and protein-tyrosine phosphatase 1 (PTPMT1, Q8WUK0); 1-acyl-sn-glycerol-3-phosphate acyltransferase epsilon (AGPAT5, Q9NUQ2)

Metabolites:
Anteisoheptadecanoyl-CoA; CDP-DG(i-13:0/a-17:0); CDP-DG(i-16:0/i-17:0); CL(i-13:0/a-17:0/i-16:0/i-17:0); Coenzyme A; Cytidine monophosphate; Cytidine triphosphate; Dihydroxyacetone phosphate; Glycerol 3-phosphate; Hydrogen Ion; Isotridecanoyl-CoA; LPA(i-13:0/0:0); NAD; NADH; PA(i-13:0/a-17:0); PG(i-13:0/a-17:0); PGP(i-13:0/a-17:0); Phosphate; Pyrophosphate; Water

References:
PMID 16678169, PMID 21173190, PMID 22409430, PMID 18238778, PMID 16460752, PMID 24549054, PMID 7772607, PMID 14702039, PMID 17974005